One subsystem of AGORA2 Enterococcus faecalis Pan7, a genome-scale metabolic model of Enterococcus faecalis Pan7, version 2.01: 3 reactions and 5 genes.

1. Acetyl Coenzyme A Carboxylase, EC 6.4.1.2
   Acetyl-CoA + ATP + Bicarbonate => ADP + proton + Malonyl-CoA + hydrogenphosphate  (cytosol)
   Genes: UMQ_RS03790

2. Malonyl Coenzyme A-Acp Transacylase, EC 2.3.1.85
   acyl carrier protein + Malonyl-CoA <=> Coenzyme A + Malonyl-[acyl-carrier protein]  (cytosol)
   Genes: UMQ_RS15960

3. Acetyl Coenzyme A Acp Transacylase, EC 2.3.1.38
   acyl carrier protein + Acetyl-CoA <=> Acetyl-ACP + Coenzyme A  (cytosol)
   Genes: UMQ_RS15975 and (UMQ_RS05340 or UMQ_RS15950)

Subsystem: Fatty acid oxidation